A KEGG organism pathway
Organism: Colwellia sp. Arc7-D (Prokaryotes > Bacteria > other Gammaproteobacteria > Colwellia)
The steps and any description are KEGG's general ones. This genome's genes are matched to them by orthology.
Only part of this genome's gene assignments is listed here.

[Reactions]
2,5-Dichloro-carboxymethylenebut-2-en-4-olide => 2,5-Dichloro-4-oxohex-2-enedioate. 2,5-Dichloro-carboxymethylenebut-2-en-4-olide + H2O <=> 2,5-Dichloro-4-oxohex-2-enedioate (R06835, EC 3.1.1.45). Catalysed by carboxymethylenebutenolidase: DBO93_06390.
cis-2-Chloro-4-carboxymethylenebut-2-en-1,4-olide => 2-Chloromaleylacetate. cis-2-Chloro-4-carboxymethylenebut-2-en-1,4-olide + H2O <=> 2-Chloromaleylacetate (R05511, EC 3.1.1.45). Catalysed by carboxymethylenebutenolidase: DBO93_06390.
trans-4-Carboxymethylenebut-2-en-4-olide => 2-Maleylacetate. trans-4-Carboxymethylenebut-2-en-4-olide + H2O <=> 2-Maleylacetate (R06838, EC 3.1.1.45). Catalysed by carboxymethylenebutenolidase: DBO93_06390.
cis-4-Carboxymethylenebut-2-en-4-olide => 2-Maleylacetate. cis-4-Carboxymethylenebut-2-en-4-olide + H2O <=> 2-Maleylacetate (R03893, EC 3.1.1.45). Catalysed by carboxymethylenebutenolidase: DBO93_06390.
Protoanemonin => cis-Acetylacrylate. Protoanemonin + H2O <=> cis-Acetylacrylate (R05510, EC 3.1.1.45). Catalysed by carboxymethylenebutenolidase: DBO93_06390.
2,3,5-Trichlorodienelactone => 2,3,5-Trichloromaleylacetate. 2,3,5-Trichlorodienelactone + H2O <=> 2,3,5-Trichloromaleylacetate (R09136, EC 3.1.1.45). Catalysed by carboxymethylenebutenolidase: DBO93_06390.

The pathway described above: Chlorocyclohexane and chlorobenzene degradation - Colwellia sp. Arc7-D
KEGG pathway cola00361
Class: Metabolism > Xenobiotics biodegradation and metabolism
